Pathway: Metabolic pathways - Acinetobacter sp. C32I (part 2 of 2)
KEGG pathway accx01100
Organism: Acinetobacter sp. C32I
Derived from the reference map by orthology, which does not show that the pathway is active here.
Only part of this genome's gene assignments is listed here.

## Further reactions
- 2-Amino-3-oxo-4-phosphonooxybutyrate <=> 3-Amino-2-oxopropyl phosphate. 2-Amino-3-oxo-4-phosphonooxybutyrate <=> 3-Amino-2-oxopropyl phosphate + CO2 (R07406, EC 1.1.1.262). Catalysed by 4-hydroxythreonine-4-phosphate dehydrogenase: pdxA.
- IMP <=> Inosine. IMP + H2O <=> Inosine + Orthophosphate (R01126, EC 3.1.3.5). Catalysed by 5'/3'-nucleotidase: surE.
- AMP <=> Adenosine. AMP + H2O <=> Adenosine + Orthophosphate (R00183, EC 3.1.3.5). Catalysed by 5'/3'-nucleotidase: surE.
- L-Glutamine <=> Carbamoyl phosphate. 2 ATP + L-Glutamine + HCO3- + H2O <=> 2 ADP + Orthophosphate + L-Glutamate + Carbamoyl phosphate (R00575, EC 6.3.5.5). Catalysed by carbamoyl-phosphate synthase small subunit: carA (NDN13_18880).
- Orotate + 5-Phospho-alpha-D-ribose 1-diphosphate <=> Orotidine 5'-phosphate. Orotidine 5'-phosphate + Diphosphate <=> Orotate + 5-Phospho-alpha-D-ribose 1-diphosphate (R01870, EC 2.4.2.10). Catalysed by orotate phosphoribosyltransferase: pyrE (NDN13_13720).
- Orotidine 5'-phosphate <=> UMP. Orotidine 5'-phosphate <=> UMP + CO2 (R00965, EC 4.1.1.23). Catalysed by orotidine-5'-phosphate decarboxylase: pyrF (NDN13_05905).
- L-Histidine <=> Urocanate. L-Histidine <=> Urocanate + Ammonia (R01168, EC 4.3.1.3). Catalysed by histidine ammonia-lyase: hutH (NDN13_07080).
- Urocanate <=> 4-Imidazolone-5-propanoate. 4-Imidazolone-5-propanoate <=> Urocanate + H2O (R02914, EC 4.2.1.49). Catalysed by urocanate hydratase: hutU (NDN13_07085).
- 8-Amino-7-oxononanoate <=> 7,8-Diaminononanoate. S-Adenosyl-L-methionine + 8-Amino-7-oxononanoate <=> S-Adenosyl-4-methylthio-2-oxobutanoate + 7,8-Diaminononanoate (R03231, EC 2.6.1.62). Catalysed by adenosylmethionine---8-amino-7-oxononanoate aminotransferase: bioA (NDN13_10080).
- 7,8-Diaminononanoate <=> Dethiobiotin. ATP + 7,8-Diaminononanoate + CO2 <=> ADP + Orthophosphate + Dethiobiotin (R03182, EC 6.3.3.3). Catalysed by dethiobiotin synthetase: bioD (NDN13_10060).
- Allantoate <=> Urea. Allantoate + H2O <=> (S)-Ureidoglycolate + Urea (R02422, EC 3.5.3.4). Catalysed by allantoicase: alc (NDN13_07190).
- L-Threonine <=> 2-Oxobutanoate. L-Threonine <=> 2-Oxobutanoate + Ammonia (R00996, EC 4.3.1.19). Catalysed by threonine dehydratase: ilvA (NDN13_05595).
- dTMP <=> dTDP. ATP + dTMP <=> ADP + dTDP (R02094, EC 2.7.4.9). Catalysed by dTMP kinase: tmk (NDN13_08000).
- Chorismate <=> Anthranilate. Chorismate + Ammonia <=> Anthranilate + Pyruvate + H2O (R00985, EC 4.1.3.27). Catalysed by anthranilate synthase component I: trpE (NDN13_15960).
- Chorismate <=> Anthranilate. Chorismate + L-Glutamine <=> Anthranilate + Pyruvate + L-Glutamate (R00986, EC 4.1.3.27). Catalysed by anthranilate synthase component I: trpE.
- L-Tyrosine <=> 3-(4-Hydroxyphenyl)pyruvate. L-Tyrosine + 2-Oxoglutarate <=> 3-(4-Hydroxyphenyl)pyruvate + L-Glutamate (R00734, EC 2.6.1.9). Catalysed by histidinol-phosphate aminotransferase: hisC.
- 4-Maleylacetoacetate <=> 4-Fumarylacetoacetate (R03181, EC 5.2.1.2). Catalysed by maleylacetoacetate isomerase: maiA (NDN13_03395).
- Iminoaspartate <=> Quinolinate. Quinolinate + 2 H2O + Orthophosphate <=> Iminoaspartate + Glycerone phosphate (R04292, EC 2.5.1.72). Catalysed by quinolinate synthase: nadA (NDN13_10705).
- L-Serine <=> Pyruvate. L-Serine <=> Pyruvate + Ammonia (R00220, EC 4.3.1.19). Catalysed by threonine dehydratase: ilvA.
- 8-Amino-7-(carboxyamino)nonanoate <=> Dethiobiotin. 8-Amino-7-(carboxyamino)nonanoate + ATP <=> Dethiobiotin + ADP + Orthophosphate (R12934, EC 6.3.3.3). Catalysed by dethiobiotin synthetase: bioD.
- Xanthosine 5'-phosphate <=> GMP. ATP + Xanthosine 5'-phosphate + Ammonia <=> AMP + Diphosphate + GMP (R01230, EC 6.3.5.2). Catalysed by GMP synthase (glutamine-hydrolysing): guaA (NDN13_15190).
- Xanthosine 5'-phosphate <=> GMP. ATP + Xanthosine 5'-phosphate + L-Glutamine + H2O <=> AMP + Diphosphate + GMP + L-Glutamate (R01231, EC 6.3.5.2). Catalysed by GMP synthase (glutamine-hydrolysing): guaA.
- 1D-myo-Inositol 3-phosphate <=> myo-Inositol. 1D-myo-Inositol 3-phosphate + H2O <=> myo-Inositol + Orthophosphate (R01187, EC 3.1.3.25). Catalysed by myo-inositol-1(or 4)-monophosphatase: NDN13_12460.
- Sulfate <=> Adenylyl sulfate. ATP + Sulfate <=> Diphosphate + Adenylyl sulfate (R00529, EC 2.7.7.4). Catalysed by sulfate adenylyltransferase subunit 2: cysD (NDN13_00455).
- Dihydrolipoylprotein <=> Lipoylprotein. Dihydrolipoylprotein + NAD+ <=> Lipoylprotein + NADH + H+ (R03815, EC 1.8.1.4). Catalysed by dihydrolipoyl dehydrogenase: lpdA.
- sn-Glycerol 3-phosphate <=> 1-Acyl-sn-glycerol 3-phosphate. sn-Glycerol 3-phosphate + Acyl-CoA <=> 1-Acyl-sn-glycerol 3-phosphate + CoA (R00851, EC 2.3.1.15). Catalysed by glycerol-3-phosphate O-acyltransferase: plsB (NDN13_12360).
- O-Phospho-L-serine <=> L-Serine. O-Phospho-L-serine + H2O <=> L-Serine + Orthophosphate (R00582, EC 3.1.3.3). Catalysed by phosphoserine phosphatase: serB (NDN13_13995).
- Phenylpyruvate <=> L-Phenylalanine. L-Phenylalanine + 2-Oxoglutarate <=> Phenylpyruvate + L-Glutamate (R00694, EC 2.6.1.9). Catalysed by histidinol-phosphate aminotransferase: hisC.
- Choline <=> Betaine aldehyde. Choline + Acceptor <=> Betaine aldehyde + Reduced acceptor (R01025, EC 1.1.99.1). Catalysed by choline dehydrogenase: betA (NDN13_10625).
- Ubiquinone + NADH + H+ => Ubiquinol + NAD+. Ubiquinone + NADH + H+ + 4 H+ <=> Ubiquinol + NAD+ + 4 H+ (R11945, EC 7.1.1.2). Catalysed by NADH-quinone oxidoreductase subunit A: ndhC (NDN13_10515); NADH-quinone oxidoreductase subunit F: nuoF (NDN13_10495); NADH-quinone oxidoreductase subunit H: nuoH (NDN13_10485); NADH-quinone oxidoreductase subunit I: nuoI (NDN13_10480); NADH-quinone oxidoreductase subunit J: nuoJ (NDN13_10475); NADH-quinone oxidoreductase subunit L: nuoL (NDN13_10465); NADH-quinone oxidoreductase subunit M: nuoM (NDN13_10460); NADH-quinone oxidoreductase subunit N: nuoN (NDN13_10455).
- 2-Oxoadipate <=> Glutaryl-CoA. 2-Oxoadipate + CoA + NAD+ <=> Glutaryl-CoA + CO2 + NADH + H+ (R01933, EC 1.2.1.-). Catalysed by dihydrolipoyl dehydrogenase: lpdA; 2-oxoglutarate dehydrogenase E2 component (dihydrolipoamide succinyltransferase): odhB (NDN13_18765).
- Retinol <=> Retinal. Retinol + NAD+ <=> Retinal + NADH + H+ (R02124, EC 1.1.1.1). Catalysed by S-(hydroxymethyl)glutathione dehydrogenase / alcohol dehydrogenase: NDN13_04980.
- Propanoyl-CoA <=> Propanoyl phosphate. Propanoyl-CoA + Orthophosphate <=> Propanoyl phosphate + CoA (R00921, EC 2.3.1.8). Catalysed by phosphate acetyltransferase: pta.
- Propanoyl-CoA <=> 2-Methylacetoacetyl-CoA. Propanoyl-CoA + Acetyl-CoA <=> CoA + 2-Methylacetoacetyl-CoA (R00927, EC 2.3.1.16). Catalysed by acetyl-CoA acyltransferase: fadA.
- L-Glutamate <=> L-Glutamine. L-Glutamine + H2O <=> L-Glutamate + Ammonia (R00256, EC 6.3.5.5). Catalysed by carbamoyl-phosphate synthase small subunit: carA.
- 2-Oxoglutarate <=> L-Glutamate. 2 L-Glutamate + NADP+ <=> L-Glutamine + 2-Oxoglutarate + NADPH + H+ (R00114, EC 1.4.1.13). Catalysed by glutamate synthase (NADPH) large chain: gltB.
- L-Glutamate <=> (S)-1-Pyrroline-5-carboxylate. (S)-1-Pyrroline-5-carboxylate + NAD+ + 2 H2O <=> L-Glutamate + NADH + H+ (R00707, EC 1.2.1.88). Catalysed by RHH-type transcriptional regulator, proline utilization regulon repressor / proline dehydrogenase / delta 1-pyrroline-5-carboxylate dehydrogenase: putA.
- L-erythro-4-Hydroxyglutamate <=> L-1-Pyrroline-3-hydroxy-5-carboxylate. L-1-Pyrroline-3-hydroxy-5-carboxylate + NAD+ + 2 H2O <=> L-erythro-4-Hydroxyglutamate + NADH + H+ (R04444, EC 1.2.1.88). Catalysed by RHH-type transcriptional regulator, proline utilization regulon repressor / proline dehydrogenase / delta 1-pyrroline-5-carboxylate dehydrogenase: putA.
- L-erythro-4-Hydroxyglutamate <=> L-1-Pyrroline-3-hydroxy-5-carboxylate. L-1-Pyrroline-3-hydroxy-5-carboxylate + NADP+ + 2 H2O <=> L-erythro-4-Hydroxyglutamate + NADPH + H+ (R04445, EC 1.2.1.88). Catalysed by RHH-type transcriptional regulator, proline utilization regulon repressor / proline dehydrogenase / delta 1-pyrroline-5-carboxylate dehydrogenase: putA.
- L-erythro-4-Hydroxyglutamate <=> L-4-Hydroxyglutamate semialdehyde. L-erythro-4-Hydroxyglutamate + NADH + H+ <=> L-4-Hydroxyglutamate semialdehyde + NAD+ + H2O (R05051, EC 1.2.1.88). Catalysed by RHH-type transcriptional regulator, proline utilization regulon repressor / proline dehydrogenase / delta 1-pyrroline-5-carboxylate dehydrogenase: putA.
- Pyruvate <=> Acetyl-CoA. Pyruvate + CoA + NAD+ <=> Acetyl-CoA + CO2 + NADH + H+ (R00209, EC 1.2.1.104). Catalysed by pyruvate dehydrogenase E1 component: aceE (NDN13_13610); dihydrolipoyl dehydrogenase: lpdA.
- 2-Oxoglutarate <=> Succinyl-CoA. 2-Oxoglutarate + CoA + NAD+ <=> Succinyl-CoA + CO2 + NADH + H+ (R08549, EC 1.2.1.105). Catalysed by dihydrolipoyl dehydrogenase: lpdA; 2-oxoglutarate dehydrogenase E2 component (dihydrolipoamide succinyltransferase): odhB.
- (S)-3-Hydroxyisobutyrate <=> (S)-Methylmalonate semialdehyde. (S)-3-Hydroxyisobutyrate + NAD+ <=> (S)-Methylmalonate semialdehyde + NADH + H+ (R05066, EC 1.1.1.31). Catalysed by 3-hydroxyisobutyrate dehydrogenase: mmsB (NDN13_15100).
- Itaconate <=> Itaconyl-CoA. ATP + Itaconate + CoA <=> ADP + Orthophosphate + Itaconyl-CoA (R02404, EC 6.2.1.5). Catalysed by succinyl-CoA synthetase alpha subunit: sucD; succinyl-CoA synthetase beta subunit: sucC.
- Guanine <=> GMP. GMP + Diphosphate <=> Guanine + 5-Phospho-alpha-D-ribose 1-diphosphate (R01229, EC 2.4.2.8). Catalysed by hypoxanthine phosphoribosyltransferase: hpt (NDN13_14440).
- Xanthine <=> Xanthosine 5'-phosphate. Xanthosine 5'-phosphate + Diphosphate <=> Xanthine + 5-Phospho-alpha-D-ribose 1-diphosphate (R02142, EC 2.4.2.8). Catalysed by hypoxanthine phosphoribosyltransferase: hpt.
- Xanthosine 5'-phosphate <=> Xanthosine. Xanthosine 5'-phosphate + H2O <=> Xanthosine + Orthophosphate (R02719, EC 3.1.3.5). Catalysed by 5'/3'-nucleotidase: surE.
- Deoxyguanosine <=> dGMP. dGMP + H2O <=> Deoxyguanosine + Orthophosphate (R01968, EC 3.1.3.5). Catalysed by 5'/3'-nucleotidase: surE.
- Tetrahydrofolate <=> 10-Formyltetrahydrofolate. 10-Formyltetrahydrofolate + H2O <=> Formate + Tetrahydrofolate (R00944, EC 3.5.1.10). Catalysed by formyltetrahydrofolate deformylase: purU (NDN13_16945).
- dAMP <=> Deoxyadenosine. dAMP + H2O <=> Deoxyadenosine + Orthophosphate (R02088, EC 3.1.3.5). Catalysed by 5'/3'-nucleotidase: surE.
- IMP <=> Hypoxanthine. IMP + Diphosphate <=> Hypoxanthine + 5-Phospho-alpha-D-ribose 1-diphosphate (R01132, EC 2.4.2.8). Catalysed by hypoxanthine phosphoribosyltransferase: hpt.
- CMP <=> Cytidine. CMP + H2O <=> Cytidine + Orthophosphate (R00511, EC 3.1.3.5). Catalysed by 5'/3'-nucleotidase: surE.
- dCTP <=> dUTP. dCTP + H2O <=> dUTP + Ammonia (R02325, EC 3.5.4.13). Catalysed by dCTP deaminase: dcd (NDN13_10270).
- dUDP <=> dUMP. ATP + dUMP <=> ADP + dUDP (R02098, EC 2.7.4.9). Catalysed by dTMP kinase: tmk.
- Cadaverine <=> 5-Aminopentanal. Cadaverine + H2O + Oxygen <=> 5-Aminopentanal + Ammonia + Hydrogen peroxide (R06740, EC 1.4.3.21). Catalysed by primary-amine oxidase: tynA (NDN13_09005).
- Chitobiose <=> N-Acetyl-D-glucosamine. Chitobiose + H2O <=> 2 N-Acetyl-D-glucosamine (R00022, EC 3.2.1.52). Catalysed by beta-N-acetylhexosaminidase: nagZ (NDN13_11780).
- Uroporphyrinogen I <=> Coproporphyrinogen I. Uroporphyrinogen I <=> Coproporphyrinogen I + 4 CO2 (R04972, EC 4.1.1.37). Catalysed by uroporphyrinogen decarboxylase: hemE.
- Heme <=> Heme O. Heme + H2O + trans,trans-Farnesyl diphosphate <=> Heme O + Diphosphate (R07411, EC 2.5.1.141). Catalysed by heme o synthase: cyoE (NDN13_07605).
- UMP <=> Uridine. UMP + H2O <=> Uridine + Orthophosphate (R00963, EC 3.1.3.5). Catalysed by 5'/3'-nucleotidase: surE.
- Inositol 1-phosphate <=> myo-Inositol. Inositol 1-phosphate + H2O <=> myo-Inositol + Orthophosphate (R01185, EC 3.1.3.25). Catalysed by myo-inositol-1(or 4)-monophosphatase: NDN13_12460.
- 4-Hydroxybenzoate <=> 3,4-Dihydroxybenzoate. 4-Hydroxybenzoate + Oxygen + NADPH + H+ <=> 3,4-Dihydroxybenzoate + NADP+ + H2O (R01298, EC 1.14.13.2). Catalysed by p-hydroxybenzoate 3-monooxygenase: pobA (NDN13_03910).
- Links Ubiquinol and Ubiquinone. 2 Ubiquinol + Oxygen + 8 H+ <=> 2 Ubiquinone + 2 H2O + 8 H+ (R11335, EC 7.1.1.3). Catalysed by cytochrome o ubiquinol oxidase subunit I: cyoB (NDN13_07590).
- UDP-N-acetylmuramoyl-L-alanyl-gamma-D-glutamyl-meso-2,6-diaminopimelate <=> UDP-N-acetylmuramoyl-L-alanyl-D-glutamyl-6-carboxy-L-lysyl-D-alanyl-D-alanine. ATP + UDP-N-acetylmuramoyl-L-alanyl-gamma-D-glutamyl-meso-2,6-diaminopimelate + D-Alanyl-D-alanine <=> ADP + Orthophosphate + UDP-N-acetylmuramoyl-L-alanyl-D-glutamyl-6-carboxy-L-lysyl-D-alanyl-D-alanine (R04617, EC 6.3.2.10). Catalysed by UDP-N-acetylmuramoyl-tripeptide--D-alanyl-D-alanine ligase: murF (NDN13_12980).
- UDP-N-acetylmuramoyl-L-alanyl-D-glutamyl-6-carboxy-L-lysyl-D-alanyl-D-alanine <=> Undecaprenyl-diphospho-N-acetylmuramoyl-L-alanyl-D-glutamyl-meso-2,6-diaminopimeloyl-D-alanyl-D-alanine. UDP-N-acetylmuramoyl-L-alanyl-D-glutamyl-6-carboxy-L-lysyl-D-alanyl-D-alanine + di-trans,poly-cis-Undecaprenyl phosphate <=> UMP + Undecaprenyl-diphospho-N-acetylmuramoyl-L-alanyl-D-glutamyl-meso-2,6-diaminopimeloyl-D-alanyl-D-alanine (R05630, EC 2.7.8.13). Catalysed by phospho-N-acetylmuramoyl-pentapeptide-transferase: mraY (NDN13_12975).
- Toluate <=> cis-1,2-Dihydroxy-4-methylcyclohexa-3,5-diene-1-carboxylate. Toluate + Oxygen + NADPH + H+ <=> cis-1,2-Dihydroxy-4-methylcyclohexa-3,5-diene-1-carboxylate + NADP+ (R05291, EC 1.14.12.-). Catalysed by benzoate/toluate 1,2-dioxygenase subunit beta: benB.
- Nicotinate D-ribonucleotide <=> Deamino-NAD+. Deamino-NAD+ + H2O <=> AMP + Nicotinate D-ribonucleotide (R03004, EC 3.6.1.22). Catalysed by NAD+ diphosphatase: nudC (NDN13_00120).
- Nicotinate D-ribonucleotide <=> Nicotinate D-ribonucleoside. Nicotinate D-ribonucleotide + H2O <=> Nicotinate D-ribonucleoside + Orthophosphate (R03346, EC 3.1.3.5). Catalysed by 5'/3'-nucleotidase: surE.
- (1R,6S)-1,6-Dihydroxycyclohexa-2,4-diene-1-carboxylate <=> Benzoate. Benzoate + NADPH + H+ + Oxygen <=> (1R,6S)-1,6-Dihydroxycyclohexa-2,4-diene-1-carboxylate + NADP+ (R05622, EC 1.14.12.10). Catalysed by benzoate/toluate 1,2-dioxygenase subunit beta: benB.
- Thiamine <=> 5-(2-Hydroxyethyl)-4-methylthiazole + 4-Amino-5-hydroxymethyl-2-methylpyrimidine. Thiamine + H2O <=> 4-Amino-5-hydroxymethyl-2-methylpyrimidine + 5-(2-Hydroxyethyl)-4-methylthiazole + H+ (R02133, EC 3.5.99.2). Catalysed by thiaminase (transcriptional activator TenA): tenA (NDN13_13425).
- 4-Amino-5-aminomethyl-2-methylpyrimidine <=> 4-Amino-5-hydroxymethyl-2-methylpyrimidine. 4-Amino-5-aminomethyl-2-methylpyrimidine + H2O <=> 4-Amino-5-hydroxymethyl-2-methylpyrimidine + Ammonia (R09993, EC 3.5.99.2). Catalysed by thiaminase (transcriptional activator TenA): tenA.
- Thymidine <=> dTMP. dTMP + H2O <=> Thymidine + Orthophosphate (R01569, EC 3.1.3.5). Catalysed by 5'/3'-nucleotidase: surE.
- 7,8-Diaminononanoate <=> 8-Amino-7-(carboxyamino)nonanoate. 7,8-Diaminononanoate + CO2 <=> 8-Amino-7-(carboxyamino)nonanoate (R12933, EC 6.3.3.3). Catalysed by dethiobiotin synthetase: bioD.
- 3-Oxopimeloyl-CoA <=> Glutaryl-CoA. 3-Oxopimeloyl-CoA + CoA <=> Glutaryl-CoA + Acetyl-CoA (R05586, EC 2.3.1.16). Catalysed by acetyl-CoA acyltransferase: fadA.
- Tyramine <=> 4-Hydroxyphenylacetaldehyde. Tyramine + H2O + Oxygen <=> 4-Hydroxyphenylacetaldehyde + Ammonia + Hydrogen peroxide (R02382, EC 1.4.3.21). Catalysed by primary-amine oxidase: tynA.
- 1,3-Diaminopropane <=> 3-Aminopropanal. 1,3-Diaminopropane + Oxygen + H2O <=> 3-Aminopropanal + Ammonia + Hydrogen peroxide (R03139, EC 1.4.3.21). Catalysed by primary-amine oxidase: tynA.
- S-(Hydroxymethyl)glutathione <=> S-Formylglutathione. S-(Hydroxymethyl)glutathione + NAD+ <=> S-Formylglutathione + NADH + H+ (R06983, EC 1.1.1.284). Catalysed by S-(hydroxymethyl)glutathione dehydrogenase / alcohol dehydrogenase: NDN13_04980.
- Dopamine <=> 3,4-Dihydroxyphenylacetaldehyde. Dopamine + H2O + Oxygen <=> 3,4-Dihydroxyphenylacetaldehyde + Ammonia + Hydrogen peroxide (R04300, EC 1.4.3.21). Catalysed by primary-amine oxidase: tynA.
- myo-Inositol 4-phosphate <=> myo-Inositol. myo-Inositol 4-phosphate + H2O <=> myo-Inositol + Orthophosphate (R01186, EC 3.1.3.25). Catalysed by myo-inositol-1(or 4)-monophosphatase: NDN13_12460.
- N-Methylputrescine <=> 1-Methylpyrrolinium. N-Methylputrescine + Oxygen + H+ <=> 1-Methylpyrrolinium + Hydrogen peroxide + Ammonia (R04027, EC 1.4.3.21). Catalysed by primary-amine oxidase: tynA.
- 3,4-Dihydroxymandelaldehyde <=> 3,4-Dihydroxyphenylethyleneglycol. 3,4-Dihydroxyphenylethyleneglycol + NAD+ <=> 3,4-Dihydroxymandelaldehyde + NADH + H+ (R04880, EC 1.1.1.1). Catalysed by S-(hydroxymethyl)glutathione dehydrogenase / alcohol dehydrogenase: NDN13_04980.
- L-Glutamate 5-semialdehyde <=> L-Glutamate. L-Glutamate 5-semialdehyde + NAD+ + H2O <=> L-Glutamate + NADH + H+ (R00245, EC 1.2.1.88). Catalysed by RHH-type transcriptional regulator, proline utilization regulon repressor / proline dehydrogenase / delta 1-pyrroline-5-carboxylate dehydrogenase: putA.
- Cys-Gly <=> Glycine + L-Cysteine. Cys-Gly + H2O <=> L-Cysteine + Glycine (R00899, EC 3.4.11.2). Catalysed by aminopeptidase N: pepN (NDN13_02130).
- R-S-Cysteinylglycine <=> S-Substituted L-cysteine. R-S-Cysteinylglycine + H2O <=> S-Substituted L-cysteine + Glycine (R04951, EC 3.4.11.2). Catalysed by aminopeptidase N: pepN.
- Ethanol <=> Acetaldehyde. Ethanol + NAD+ <=> Acetaldehyde + NADH + H+ (R00754, EC 1.1.1.1). Catalysed by S-(hydroxymethyl)glutathione dehydrogenase / alcohol dehydrogenase: NDN13_04980.
- Butanal <=> Butanoyl-CoA. Butanal + CoA + NAD+ <=> Butanoyl-CoA + NADH + H+ (R01172, EC 1.2.1.10). Catalysed by acetaldehyde dehydrogenase: NDN13_09355.
- Deoxycytidine <=> dCMP. dCMP + H2O <=> Deoxycytidine + Orthophosphate (R01664, EC 3.1.3.5). Catalysed by 5'/3'-nucleotidase: surE.
- Nicotinamide-beta-riboside <=> Nicotinamide D-ribonucleotide. Nicotinamide D-ribonucleotide + H2O <=> Nicotinamide-beta-riboside + Orthophosphate (R02323, EC 3.1.3.5). Catalysed by 5'/3'-nucleotidase: surE.
- Nicotinamide D-ribonucleotide <=> NAD+. NAD+ + H2O <=> AMP + Nicotinamide D-ribonucleotide (R00103, EC 3.6.1.22). Catalysed by NAD+ diphosphatase: nudC.
- Deoxyuridine <=> dUMP. dUMP + H2O <=> Deoxyuridine + Orthophosphate (R02102, EC 3.1.3.5). Catalysed by 5'/3'-nucleotidase: surE.
- (R)-S-Lactoylglutathione <=> Methylglyoxal. (R)-S-Lactoylglutathione <=> Glutathione + Methylglyoxal (R02530, EC 4.4.1.5). Catalysed by lactoylglutathione lyase: gloA (NDN13_01130).
- UDP-N-acetylmuramoyl-L-alanyl-gamma-D-glutamyl-L-lysine <=> UDPMurNAc(oyl-L-Ala-D-gamma-Glu-L-Lys-D-Ala-D-Ala). ATP + UDP-N-acetylmuramoyl-L-alanyl-gamma-D-glutamyl-L-lysine + D-Alanyl-D-alanine <=> ADP + Orthophosphate + UDPMurNAc(oyl-L-Ala-D-gamma-Glu-L-Lys-D-Ala-D-Ala) (R04573, EC 6.3.2.10). Catalysed by UDP-N-acetylmuramoyl-tripeptide--D-alanyl-D-alanine ligase: murF.
- UDPMurNAc(oyl-L-Ala-D-gamma-Glu-L-Lys-D-Ala-D-Ala) <=> MurAc(oyl-L-Ala-D-gamma-Glu-L-Lys-D-Ala-D-Ala)-diphospho-undecaprenol. UDPMurNAc(oyl-L-Ala-D-gamma-Glu-L-Lys-D-Ala-D-Ala) + di-trans,poly-cis-Undecaprenyl phosphate <=> UMP + MurAc(oyl-L-Ala-D-gamma-Glu-L-Lys-D-Ala-D-Ala)-diphospho-undecaprenol (R05629, EC 2.7.8.13). Catalysed by phospho-N-acetylmuramoyl-pentapeptide-transferase: mraY.
- 3-Carboxy-cis,cis-muconate <=> 3,4-Dihydroxybenzoate. 3,4-Dihydroxybenzoate + Oxygen <=> 3-Carboxy-cis,cis-muconate (R01631, EC 1.13.11.3). Catalysed by protocatechuate 3,4-dioxygenase, beta subunit: pcaH (NDN13_07270).
- 3'-AMP <=> Adenosine. 3'-AMP + H2O <=> Adenosine + Orthophosphate (R01562, EC 3.1.3.6). Catalysed by 5'/3'-nucleotidase: surE.
- 3'-UMP <=> Uridine. 3'-UMP + H2O <=> Uridine + Orthophosphate (R01877, EC 3.1.3.6). Catalysed by 5'/3'-nucleotidase: surE.
- Carbamate <=> Carbamoyl phosphate. ATP + Carbamate <=> ADP + Carbamoyl phosphate (R01395, EC 6.3.5.5). Catalysed by carbamoyl-phosphate synthase small subunit: carA.
- Aminoacetone <=> Methylglyoxal. Aminoacetone + H2O + Oxygen <=> Methylglyoxal + Ammonia + Hydrogen peroxide (R02529, EC 1.4.3.21). Catalysed by primary-amine oxidase: tynA.
- Glutaminyl-tRNA <=> L-Glutamyl-tRNA(Gln). Glutaminyl-tRNA + L-Glutamate + Orthophosphate + ADP <=> L-Glutamyl-tRNA(Gln) + L-Glutamine + ATP + H2O (R03905, EC 6.3.5.7). Catalysed by aspartyl-tRNA(Asn)/glutamyl-tRNA(Gln) amidotransferase subunit B: gatB (NDN13_18220).
- 3'-CMP <=> Cytidine. 3'-CMP + H2O <=> Cytidine + Orthophosphate (R02370, EC 3.1.3.6). Catalysed by 5'/3'-nucleotidase: surE.
- Guanosine 3'-phosphate <=> Guanosine. Guanosine 3'-phosphate + H2O <=> Guanosine + Orthophosphate (R02148, EC 3.1.3.6). Catalysed by 5'/3'-nucleotidase: surE.
- trans-3-Chloroallyl aldehyde <=> trans-3-Chloro-2-propene-1-ol. trans-3-Chloro-2-propene-1-ol + NAD+ <=> trans-3-Chloroallyl aldehyde + NADH + H+ (R05233, EC 1.1.1.1). Catalysed by S-(hydroxymethyl)glutathione dehydrogenase / alcohol dehydrogenase: NDN13_04980.
- cis-3-Chloroallyl aldehyde <=> cis-3-Chloro-2-propene-1-ol. cis-3-Chloro-2-propene-1-ol + NAD+ <=> cis-3-Chloroallyl aldehyde + NADH + H+ (R05234, EC 1.1.1.1). Catalysed by S-(hydroxymethyl)glutathione dehydrogenase / alcohol dehydrogenase: NDN13_04980.
- 2-Fluorobenzoate <=> 2-Fluorocyclohexadiene-cis,cis-1,2-diol-1-carboxylate. 2-Fluorobenzoate + NADH + H+ + Oxygen <=> 2-Fluorocyclohexadiene-cis,cis-1,2-diol-1-carboxylate + NAD+ (R08100, EC 1.14.12.10). Catalysed by benzoate/toluate 1,2-dioxygenase subunit beta: benB.
- 3-Fluorobenzoate <=> 5-Fluorocyclohexadiene-cis,cis-1,2-diol-1-carboxylate. 3-Fluorobenzoate + NADH + H+ + Oxygen <=> 5-Fluorocyclohexadiene-cis,cis-1,2-diol-1-carboxylate + NAD+ (R08109, EC 1.14.12.10). Catalysed by benzoate/toluate 1,2-dioxygenase subunit beta: benB.
- 4-Fluorocatechol <=> 3-Fluoro-cis,cis-muconate. 4-Fluorocatechol + Oxygen <=> 3-Fluoro-cis,cis-muconate (R08115, EC 1.13.11.1). Catalysed by catechol 1,2-dioxygenase: catA.
- 4-Fluorobenzoate <=> 4-Fluorocyclohexadiene-cis,cis-1,2-diol-1-carboxylate. 4-Fluorobenzoate + NADH + H+ + Oxygen <=> 4-Fluorocyclohexadiene-cis,cis-1,2-diol-1-carboxylate + NAD+ (R08110, EC 1.14.12.10). Catalysed by benzoate/toluate 1,2-dioxygenase subunit beta: benB.
- (S)-2-Aminobutanoate <=> gamma-L-Glutamyl-L-2-aminobutyrate. ATP + L-Glutamate + (S)-2-Aminobutanoate <=> ADP + Orthophosphate + gamma-L-Glutamyl-L-2-aminobutyrate (R10993, EC 6.3.2.2). Catalysed by glutamate---cysteine ligase: gshA.
- gamma-L-Glutamyl-L-2-aminobutyrate <=> Ophthalmate. ATP + gamma-L-Glutamyl-L-2-aminobutyrate + Glycine <=> ADP + Orthophosphate + Ophthalmate (R10994, EC 6.3.2.3). Catalysed by glutathione synthase: gshB.

## Other genes on the map
- atpE (NDN13_15290): F-type H+-transporting ATPase subunit c [K02110]
- atpA (NDN13_15305): F-type H+/Na+-transporting ATPase subunit alpha [K02111; EC 7.1.2.2, 7.2.2.1]
- mrcB (NDN13_06250): penicillin-binding protein 1B [K05365; EC 2.4.99.28, 3.4.16.4]
- NDN13_14745: acyl-CoA desaturase [K22769; EC 1.14.19.-]
- NDN13_19515: acyl-CoA desaturase [K22769; EC 1.14.19.-]

## Modules complete in this genome
- De novo purine biosynthesis, PRPP + glutamine => IMP (M00048)
- NADH:quinone oxidoreductase, prokaryotes (M00144)
- Citrate cycle, second carbon oxidation, 2-oxoglutarate => oxaloacetate (M00011)
- Glutathione biosynthesis, glutamate => glutathione (M00118)
- Pentose phosphate pathway, non-oxidative phase, fructose-6P => ribose-5P (M00007)
- Isoleucine biosynthesis, threonine => 2-oxobutanoate => isoleucine (M00570)
- F-type ATPase, prokaryotes and chloroplasts (M00157)
- beta-Oxidation (M00087)
- Proline degradation, proline => glutamate (M00970)
- UDP-GlcNAc biosynthesis, prokaryotes, Fru-6P => UDP-GlcNAc (M00909)
- UDP-MurNAc biosynthesis, Fru-6P => UDP-MurNAc (M00995)
- PreQ1 biosynthesis, GTP => 7-Aminomethyl-7-deazaguanine (M00988)
